Metabolic pathways - Sulfurimonas xiamenensis (part 4 of 5)
KEGG pathway suln01100
Organism: Sulfurimonas xiamenensis (Prokaryotes > Bacteria > Campylobacterota > Sulfurimonas)
The steps and any description are KEGG's general ones. This genome's genes are matched to them by orthology.
Only part of this genome's gene assignments is listed here.

## GDP-D-Rha4N biosynthesis, Fru-6P => GDP-D-Rha4N (module M01006, partly present)
2. D-Mannose 6-phosphate <=> D-Mannose 1-phosphate (R01818, EC 5.4.2.8). Catalysed by phosphomannomutase / phosphoglucomutase: FJR47_02845; mannose-1-phosphate guanylyltransferase / phosphomannomutase: FJR47_05350.
3. D-Mannose 1-phosphate <=> GDP-mannose. GTP + D-Mannose 1-phosphate <=> Diphosphate + GDP-mannose (R00885, EC 2.7.7.13). Catalysed by mannose-1-phosphate guanylyltransferase / phosphomannomutase: FJR47_05350.
4. GDP-mannose <=> GDP-4-dehydro-6-deoxy-D-mannose. Reaction R00888.
5. GDP-4-dehydro-6-deoxy-D-mannose <=> GDP-4-amino-4,6-dideoxy-alpha-D-mannose. GDP-4-amino-4,6-dideoxy-alpha-D-mannose + 2-Oxoglutarate <=> GDP-4-dehydro-6-deoxy-D-mannose + L-Glutamate (R10460, EC 2.6.1.102). Catalysed by perosamine synthetase: FJR47_03875.

## UDP-MurNAc biosynthesis, anhMurNAc => UDP-MurNAc (module M00996, partly present)
1. 1,6-Anhydro-N-acetyl-beta-muramate <=> N-Acetylmuramic acid 6-phosphate. ATP + 1,6-Anhydro-N-acetyl-beta-muramate + H2O <=> ADP + N-Acetylmuramic acid 6-phosphate (R12755, EC 2.7.1.170). Catalysed by anhydro-N-acetylmuramic acid kinase: FJR47_09495.
2. N-Acetylmuramic acid 6-phosphate <=> N-Acetylmuramate. Reaction R11785.
3. N-Acetylmuramate <=> N-Acetylmuramic acid alpha-1-phosphate. N-Acetylmuramate + ATP <=> N-Acetylmuramic acid alpha-1-phosphate + ADP (R11024, EC 2.7.1.221). Catalysed by N-acetylmuramate 1-kinase: FJR47_09500.
4. N-Acetylmuramic acid alpha-1-phosphate <=> UDP-N-acetylmuramate. N-Acetylmuramic acid alpha-1-phosphate + UTP <=> UDP-N-acetylmuramate + Diphosphate (R11025, EC 2.7.7.99). Catalysed by N-acetyl-alpha-D-muramate 1-phosphate uridylyltransferase: FJR47_09505.

## Serine biosynthesis, glycerate-3P => serine (module M00020, partly present)
1. 3-Phospho-D-glycerate <=> 3-Phosphonooxypyruvate. 3-Phospho-D-glycerate + NAD+ <=> 3-Phosphonooxypyruvate + NADH + H+ (R01513, EC 1.1.1.95). Catalysed by D-3-phosphoglycerate dehydrogenase / 2-oxoglutarate reductase: FJR47_03980.
2. 3-Phosphonooxypyruvate <=> O-Phospho-L-serine. Reaction R04173.
3. O-Phospho-L-serine <=> L-Serine. O-Phospho-L-serine + H2O <=> L-Serine + Orthophosphate (R00582, EC 3.1.3.3). Catalysed by phosphoserine phosphatase: serB (FJR47_07710).

## C10-C20 isoprenoid biosynthesis, bacteria (module M00364, partly present)
1. Dimethylallyl diphosphate + Isopentenyl diphosphate <=> Geranyl diphosphate. Dimethylallyl diphosphate + Isopentenyl diphosphate <=> Diphosphate + Geranyl diphosphate (R01658, EC 2.5.1.1). Catalysed by farnesyl diphosphate synthase: FJR47_01305.
2. Geranyl diphosphate + Isopentenyl diphosphate <=> trans,trans-Farnesyl diphosphate. Geranyl diphosphate + Isopentenyl diphosphate <=> Diphosphate + trans,trans-Farnesyl diphosphate (R02003, EC 2.5.1.10). Catalysed by farnesyl diphosphate synthase: FJR47_01305.
3. trans,trans-Farnesyl diphosphate + Isopentenyl diphosphate <=> Geranylgeranyl diphosphate. Reaction R02061.

## Polyamine biosynthesis, arginine => agmatine => putrescine => spermidine (module M00133, partly present)
1. L-Arginine <=> Agmatine. L-Arginine <=> Agmatine + CO2 (R00566, EC 4.1.1.19). Catalysed by arginine decarboxylase: speA (FJR47_04810).
2. Agmatine <=> Putrescine. Reaction R01157.
3. New starting compound: S-Adenosyl-L-methionine <=> S-Adenosylmethioninamine. Reaction R00178.
4. S-Adenosylmethioninamine + Putrescine <=> Spermidine. S-Adenosylmethioninamine + Putrescine <=> 5'-Methylthioadenosine + Spermidine (R01920, EC 2.5.1.16). Catalysed by spermidine synthase: FJR47_09390.

## Glycogen degradation, glycogen => glucose-6P (module M00855, partly present)
1. Starch <=> D-Glucose 1-phosphate. Starch + Orthophosphate <=> Amylose + D-Glucose 1-phosphate (R02111, EC 2.4.1.1). Catalysed by glycogen phosphorylase: glgP (FJR47_05355); 4-alpha-glucanotransferase: FJR47_05340.
2. D-Glucose 1-phosphate <=> D-Glucose 6-phosphate (R08639, EC 5.4.2.2). Catalysed by phosphomannomutase / phosphoglucomutase: FJR47_02845.

## GDP-DDmanHep biosynthesis, sedoheptulose-7P => GDP-DDmanHep (module M01028, partly present)
1. Sedoheptulose 7-phosphate <=> D-glycero-alpha-D-manno-Heptose 7-phosphate (R09769, EC 5.3.1.28). Catalysed by D-sedoheptulose 7-phosphate isomerase: gmhA.
2. D-glycero-alpha-D-manno-Heptose 7-phosphate <=> D-glycero-alpha-D-manno-Heptose 1,7-bisphosphate. Reaction R09770.
3. D-glycero-alpha-D-manno-Heptose 1,7-bisphosphate <=> D-glycero-alpha-D-manno-Heptose 1-phosphate. D-glycero-alpha-D-manno-Heptose 1,7-bisphosphate + H2O <=> D-glycero-alpha-D-manno-Heptose 1-phosphate + Orthophosphate (R09771, EC 3.1.3.83). Catalysed by D-glycero-D-manno-heptose 1,7-bisphosphate phosphatase: gmhB.
4. D-glycero-alpha-D-manno-Heptose 1-phosphate <=> GDP-D-glycero-alpha-D-manno-heptose. Reaction R09772.

## Further reactions
2-Oxoglutarate <=> L-Glutamate. L-Glutamate + NADP+ + H2O <=> 2-Oxoglutarate + Ammonia + NADPH + H+ (R00248, EC 1.4.1.13, 1.4.1.4). Catalysed by glutamate dehydrogenase (NADP+): FJR47_06955, FJR47_07020; glutamate synthase (NADPH) large chain: gltB (FJR47_04590); glutamate synthase (NADPH) small chain: FJR47_04595.
D-Erythrose 4-phosphate + Glycerone phosphate <=> Sedoheptulose 1,7-bisphosphate. Sedoheptulose 1,7-bisphosphate <=> Glycerone phosphate + D-Erythrose 4-phosphate (R01829, EC 4.1.2.13). Catalysed by fructose-bisphosphate aldolase, class II: fbaA.
L-Methionine <=> S-Adenosyl-L-methionine. Orthophosphate + Diphosphate + S-Adenosyl-L-methionine <=> ATP + L-Methionine + H2O (R00177, EC 2.5.1.6). Catalysed by S-adenosylmethionine synthetase: FJR47_06885, FJR47_08120.
5'-Methylthioadenosine <=> 5-Methylthio-D-ribose. 5'-Methylthioadenosine + H2O <=> Adenine + 5-Methylthio-D-ribose (R01401, EC 3.2.2.9). Catalysed by adenosylhomocysteine/aminodeoxyfutalosine nucleosidase: FJR47_06465.
5'-Methylthioadenosine <=> S-Methyl-5-thio-D-ribose 1-phosphate. 5'-Methylthioadenosine + Orthophosphate <=> Adenine + S-Methyl-5-thio-D-ribose 1-phosphate (R01402, EC 2.4.2.28). Catalysed by purine-nucleoside/S-methyl-5'-thioadenosine phosphorylase / adenosine deaminase: pgeF.
Sirohydrochlorin <=> Cobalt-sirohydrochlorin. Sirohydrochlorin + Cobalt ion <=> Cobalt-sirohydrochlorin + 2 H+ (R05807, EC 4.99.1.3). Catalysed by sirohydrochlorin cobaltochelatase: FJR47_08455.
trans-Anhydromevalonate 5-phosphate <=> Isopentenyl phosphate. trans-Anhydromevalonate 5-phosphate <=> Isopentenyl phosphate + CO2 (R12895, EC 4.1.1.126). Catalysed by flavin prenyltransferase: FJR47_04840.
alpha-D-Glucose 6-phosphate <=> beta-D-Glucose 6-phosphate (R02739, EC 5.1.3.15, 5.3.1.9). Catalysed by glucose-6-phosphate 1-epimerase: FJR47_09515; glucose-6-phosphate isomerase: FJR47_05360, FJR47_06860.
2-Phosphoglycolate <=> Glycolate. 2-Phosphoglycolate + H2O <=> Glycolate + Orthophosphate (R01334, EC 3.1.3.18). Catalysed by phosphoglycolate phosphatase: FJR47_04160, FJR47_08910.
Glycolate + Oxygen <=> Glyoxylate + Hydrogen peroxide (R00475, EC 1.1.3.15). Catalysed by glycolate dehydrogenase FAD-linked subunit: FJR47_01520; glycolate dehydrogenase iron-sulfur subunit: FJR47_02615.
Glycine <=> Ammonia. Glycine + Tetrahydrofolate + NAD+ <=> 5,10-Methylenetetrahydrofolate + Ammonia + CO2 + NADH + H+ (R01221, EC 1.4.1.27). Catalysed by dihydrolipoyl dehydrogenase: lpdA.
Uridine <=> alpha-D-Ribose 1-phosphate. Uridine + Orthophosphate <=> Uracil + alpha-D-Ribose 1-phosphate (R01876, EC 2.4.2.2). Catalysed by purine/pyrimidine-nucleoside phosphorylase: FJR47_09670.
D-Ribulose 1-phosphate <=> Glycerone phosphate. D-Ribulose 1-phosphate <=> Glycerone phosphate + Glycolaldehyde (R12696, EC 4.1.2.17). Catalysed by L-fuculose-phosphate aldolase: FJR47_06000.
1-Deoxy-D-xylulose 5-phosphate + Iminoglycine + Thiocarboxy-[sulfur-carrier protein] <=> 2-[(2R,5Z)-2-Carboxy-4-methylthiazol-5(2H)-ylidene]ethyl phosphate. 1-Deoxy-D-xylulose 5-phosphate + Iminoglycine + Thiocarboxy-[sulfur-carrier protein] <=> 2-[(2R,5Z)-2-Carboxy-4-methylthiazol-5(2H)-ylidene]ethyl phosphate + Sulfur-carrier protein + 2 H2O (R10247, EC 2.8.1.10). Catalysed by thiazole synthase: FJR47_00820.
Demethylmenaquinol <=> Menaquinol. Demethylmenaquinol + S-Adenosyl-L-methionine <=> Menaquinol + S-Adenosyl-L-homocysteine (R09736, EC 2.1.1.163). Catalysed by demethylmenaquinone methyltransferase / 2-methoxy-6-polyprenyl-1,4-benzoquinol methylase: ubiE (FJR47_03130).
4-Hydroxybenzoate + all-trans-Polyprenyl diphosphate <=> 4-Hydroxy-3-polyprenylbenzoate. all-trans-Polyprenyl diphosphate + 4-Hydroxybenzoate <=> 4-Hydroxy-3-polyprenylbenzoate + Diphosphate (R05000, EC 2.5.1.39). Catalysed by 4-hydroxybenzoate polyprenyltransferase: FJR47_08310.
4-Hydroxy-3-polyprenylbenzoate <=> 2-Polyprenylphenol. 2-Polyprenylphenol + CO2 <=> 4-Hydroxy-3-polyprenylbenzoate (R04985, EC 4.1.1.98). Catalysed by 4-hydroxy-3-polyprenylbenzoate decarboxylase: FJR47_03930; flavin prenyltransferase: FJR47_04840.
2-Methoxy-6-all-trans-polyprenyl-1,4-benzoquinol <=> 5-Methoxy-2-methyl-3-(all-trans-polyprenyl)benzene-1,4-diol. S-Adenosyl-L-methionine + 2-Methoxy-6-all-trans-polyprenyl-1,4-benzoquinol <=> S-Adenosyl-L-homocysteine + 5-Methoxy-2-methyl-3-(all-trans-polyprenyl)benzene-1,4-diol (R09737, EC 2.1.1.201). Catalysed by demethylmenaquinone methyltransferase / 2-methoxy-6-polyprenyl-1,4-benzoquinol methylase: ubiE.
Phenylacetic acid <=> Phenylacetyl-CoA. ATP + Phenylacetic acid + CoA <=> AMP + Diphosphate + Phenylacetyl-CoA (R02539, EC 6.2.1.30). Catalysed by phenylacetate-CoA ligase: FJR47_00675.
Coproporphyrin III <=> Fe-coproporphyrin III. Fe-coproporphyrin III + 2 H+ <=> Coproporphyrin III + Fe2+ (R11329, EC 4.99.1.9). Catalysed by protoporphyrin/coproporphyrin ferrochelatase: FJR47_04155.
(Z)-But-2-ene-1,2,3-tricarboxylate <=> (2S,3R)-3-Hydroxybutane-1,2,3-tricarboxylate. (2S,3R)-3-Hydroxybutane-1,2,3-tricarboxylate <=> (Z)-But-2-ene-1,2,3-tricarboxylate + H2O (R04425, EC 4.2.1.99). Catalysed by aconitate hydratase 2 / 2-methylisocitrate dehydratase: acnB.
L-Leucine <=> 4-Methyl-2-oxopentanoate. L-Leucine + 2-Oxoglutarate <=> 4-Methyl-2-oxopentanoate + L-Glutamate (R01090, EC 2.6.1.42). Catalysed by branched-chain amino acid aminotransferase: FJR47_08640.
Oxaloacetate <=> L-Aspartate. L-Aspartate + 2-Oxoglutarate <=> Oxaloacetate + L-Glutamate (R00355, EC 2.6.1.1). Catalysed by aspartate aminotransferase: FJR47_04800.
Anthraniloyl-CoA <=> 2-Methylquinolin-4-ol. Anthraniloyl-CoA + 2 Malonyl-CoA <=> 2-Methylquinolin-4-ol + 3 CO2 + 3 CoA (R12049, EC 2.3.1.-). Catalysed by acyl carrier protein: acpP (FJR47_07340).
Indoleglycerol phosphate <=> Indole. Indoleglycerol phosphate <=> Indole + D-Glyceraldehyde 3-phosphate (R02340, EC 4.2.1.20). Catalysed by tryptophan synthase alpha chain: trpA; tryptophan synthase beta chain: trpB.
Acetate <=> Acetyl-CoA. ATP + Acetate + CoA <=> AMP + Diphosphate + Acetyl-CoA (R00235, EC 6.2.1.1). Catalysed by acetyl-CoA synthetase: acsA (FJR47_05305), acs (FJR47_06760).
CO2 <=> Formate. Formate + NADP+ <=> CO2 + NADPH + H+ (R00134, EC 1.17.1.10). Catalysed by formate dehydrogenase (NADP+) beta subunit: FJR47_08390.
3-Ureidopropionate <=> beta-Alanine. 3-Ureidopropionate + H2O <=> beta-Alanine + CO2 + Ammonia (R00905, EC 3.5.1.6). Catalysed by beta-ureidopropionase: FJR47_03505.
(R)-3-Ureidoisobutyrate <=> (R)-3-Amino-2-methylpropanoate. (R)-3-Ureidoisobutyrate + H2O <=> (R)-3-Amino-2-methylpropanoate + CO2 + Ammonia (R04666, EC 3.5.1.6). Catalysed by beta-ureidopropionase: FJR47_03505.
L-Threonine <=> 2-Oxobutanoate. L-Threonine <=> 2-Oxobutanoate + Ammonia (R00996, EC 4.3.1.19). Catalysed by threonine dehydratase: FJR47_04750.
S-Adenosyl-L-homocysteine <=> S-Ribosyl-L-homocysteine. S-Adenosyl-L-homocysteine + H2O <=> S-Ribosyl-L-homocysteine + Adenine (R00194, EC 3.2.2.9). Catalysed by adenosylhomocysteine/aminodeoxyfutalosine nucleosidase: FJR47_06465.
S-Ribosyl-L-homocysteine <=> L-Homocysteine. S-Ribosyl-L-homocysteine <=> (S)-4,5-Dihydroxypentane-2,3-dione + L-Homocysteine (R01291, EC 4.4.1.21). Catalysed by S-ribosylhomocysteine lyase: luxS (FJR47_08885).
7,8-Dihydroneopterin 3'-triphosphate <=> 6-Pyruvoyltetrahydropterin. 7,8-Dihydroneopterin 3'-triphosphate <=> 6-Pyruvoyltetrahydropterin + Triphosphate (R04286, EC 4.2.3.12). Catalysed by 6-pyruvoyltetrahydropterin/6-carboxytetrahydropterin synthase: FJR47_08800.
6-Amino-6-deoxyfutalosine <=> Futalosine. 6-Amino-6-deoxyfutalosine + H2O <=> Futalosine + Ammonia (R10695, EC 3.5.4.40). Catalysed by aminodeoxyfutalosine deaminase: FJR47_03155.
Ammonia <=> L-Glutamine. ATP + L-Glutamate + Ammonia <=> ADP + Orthophosphate + L-Glutamine (R00253, EC 6.3.1.2). Catalysed by glutamine synthetase: glnA (FJR47_08680).
(2R)-3-Sulfolactate <=> 3-Sulfopyruvate. (2R)-3-Sulfolactate + NAD+ <=> 3-Sulfopyruvate + NADH + H+ (R07136, EC 1.1.1.37). Catalysed by malate dehydrogenase: mdh.
L-Serine <=> Pyruvate. L-Serine <=> Pyruvate + Ammonia (R00220, EC 4.3.1.19). Catalysed by threonine dehydratase: FJR47_04750.
8-Amino-7-(carboxyamino)nonanoate <=> Dethiobiotin. 8-Amino-7-(carboxyamino)nonanoate + ATP <=> Dethiobiotin + ADP + Orthophosphate (R12934, EC 6.3.3.3). Catalysed by dethiobiotin synthetase: bioD.
UDP-2-acetamido-2-deoxy-alpha-D-ribo-hex-3-uluronate <=> UDP-2-acetamido-3-amino-2,3-dideoxy-alpha-D-glucuronate. UDP-2-acetamido-2-deoxy-alpha-D-ribo-hex-3-uluronate + L-Glutamate <=> UDP-2-acetamido-3-amino-2,3-dideoxy-alpha-D-glucuronate + 2-Oxoglutarate (R10141, EC 2.6.1.98). Catalysed by UDP-2-acetamido-2-deoxy-ribo-hexuluronate aminotransferase: FJR47_04080.
(S)-Malate <=> Pyruvate + CO2. (S)-Malate + NADP+ <=> Pyruvate + CO2 + NADPH + H+ (R00216, EC 1.1.1.40). Catalysed by malate dehydrogenase (oxaloacetate-decarboxylating)(NADP+): FJR47_01020.
Sulfate <=> Adenylyl sulfate. ATP + Sulfate <=> Diphosphate + Adenylyl sulfate (R00529, EC 2.7.7.4). Catalysed by sulfate adenylyltransferase: FJR47_06920.
Dihydrolipoylprotein <=> Lipoylprotein. Dihydrolipoylprotein + NAD+ <=> Lipoylprotein + NADH + H+ (R03815, EC 1.8.1.4). Catalysed by dihydrolipoyl dehydrogenase: lpdA.
alpha-D-Galactose 1-phosphate + UDP-glucose <=> UDP-alpha-D-galactose + D-Glucose 1-phosphate. UDP-glucose + alpha-D-Galactose 1-phosphate <=> D-Glucose 1-phosphate + UDP-alpha-D-galactose (R00955, EC 2.7.7.12). Catalysed by UDPglucose--hexose-1-phosphate uridylyltransferase: FJR47_05335.
1-Acyl-sn-glycerol 3-phosphate <=> Phosphatidate. Phosphatidate + CoA <=> 1-Acyl-sn-glycerol 3-phosphate + Acyl-CoA (R02241, EC 2.3.1.51). Catalysed by 1-acyl-sn-glycerol-3-phosphate acyltransferase: FJR47_02065.
(S)-1-Pyrroline-5-carboxylate <=> L-Proline. L-Proline + NAD+ <=> (S)-1-Pyrroline-5-carboxylate + NADH + H+ (R01248, EC 1.5.1.2). Catalysed by pyrroline-5-carboxylate reductase: FJR47_03720.
4-Amino-5-hydroxymethyl-2-methylpyrimidine diphosphate + 4-Methyl-5-(2-phosphooxyethyl)thiazole <=> Thiamin monophosphate. 4-Amino-5-hydroxymethyl-2-methylpyrimidine diphosphate + 4-Methyl-5-(2-phosphooxyethyl)thiazole <=> Diphosphate + Thiamin monophosphate (R03223, EC 2.5.1.3). Catalysed by thiamine-phosphate pyrophosphorylase: FJR47_04605, FJR47_05690.
Prephenate <=> Phenylpyruvate. Prephenate <=> Phenylpyruvate + H2O + CO2 (R01373, EC 4.2.1.51). Catalysed by chorismate mutase / prephenate dehydratase: pheA.
Phenylpyruvate <=> L-Phenylalanine. L-Phenylalanine + 2-Oxoglutarate <=> Phenylpyruvate + L-Glutamate (R00694, EC 2.6.1.1, 2.6.1.9). Catalysed by aspartate aminotransferase: FJR47_04800; histidinol-phosphate aminotransferase: FJR47_02005.
alpha-D-Glucose 6-phosphate <=> D-Glucose 1-phosphate. D-Glucose 1-phosphate <=> alpha-D-Glucose 6-phosphate (R00959, EC 5.4.2.2). Catalysed by phosphomannomutase / phosphoglucomutase: FJR47_02845.
Siroheme <=> 12,18-Didecarboxysiroheme. Siroheme <=> 12,18-Didecarboxysiroheme + 2 CO2 (R12000, EC 4.1.1.111). Catalysed by siroheme decarboxylase: FJR47_09120.
L-Arogenate <=> L-Phenylalanine. L-Arogenate <=> L-Phenylalanine + H2O + CO2 (R00691, EC 4.2.1.51). Catalysed by chorismate mutase / prephenate dehydratase: pheA.
Nitrite <=> Ammonia. Ammonia + 2 H2O + 6 Oxidized ferredoxin <=> Nitrite + 6 Reduced ferredoxin + 6 H+ (R00790, EC 1.7.7.1). Catalysed by ferredoxin-nitrite reductase: FJR47_03250, FJR47_05710.
Hexadecanoic acid <=> Palmitoyl-CoA. ATP + Hexadecanoic acid + CoA <=> AMP + Palmitoyl-CoA + Diphosphate (R01280, EC 6.2.1.3). Catalysed by long-chain-fatty-acid---CoA ligase: FJR47_05655.
Ubiquinone + NADH + H+ => Ubiquinol + NAD+. Ubiquinone + NADH + H+ + 4 H+ <=> Ubiquinol + NAD+ + 4 H+ (R11945, EC 7.1.1.2). Catalysed by NADH-quinone oxidoreductase subunit A: FJR47_08415; NADH-quinone oxidoreductase subunit B: FJR47_08410; NADH-quinone oxidoreductase subunit C: FJR47_08405; NADH-quinone oxidoreductase subunit D: nuoD (FJR47_08400); NADH-quinone oxidoreductase subunit E: FJR47_08395; NADH-quinone oxidoreductase subunit G: FJR47_08380, FJR47_08385; NADH-quinone oxidoreductase subunit H: nuoH (FJR47_08375); NADH-quinone oxidoreductase subunit I: nuoI (FJR47_08370); NADH-quinone oxidoreductase subunit J: FJR47_08365; NADH-quinone oxidoreductase subunit K: nuoK (FJR47_08360); NADH-quinone oxidoreductase subunit L: nuoL (FJR47_08355); NADH-quinone oxidoreductase subunit M: FJR47_08350; NADH-quinone oxidoreductase subunit N: nuoN (FJR47_08345).
D-Ribose 5-phosphate <=> 5-Phospho-alpha-D-ribose 1-diphosphate. ATP + D-Ribose 5-phosphate <=> AMP + 5-Phospho-alpha-D-ribose 1-diphosphate (R01049, EC 2.7.6.1). Catalysed by ribose-phosphate pyrophosphokinase: FJR47_07590.
Thiosulfate <=> Sulfate. Thiosulfate + 5 H2O + 8 Ferricytochrome c <=> 2 Sulfate + 8 Ferrocytochrome c + 10 H+ (R10151). Catalysed by sulfane dehydrogenase subunit SoxC: soxC (FJR47_09455); sulfur-oxidizing protein SoxZ: soxZ (FJR47_09440); S-disulfanyl-L-cysteine oxidoreductase SoxD: FJR47_09450.
2-Oxoadipate <=> Glutaryl-CoA. 2-Oxoadipate + CoA + NAD+ <=> Glutaryl-CoA + CO2 + NADH + H+ (R01933, EC 1.2.1.-). Catalysed by dihydrolipoyl dehydrogenase: lpdA.
Malonyl-[acyl-carrier protein] + Hexadecanoyl-[acp] <=> 3-Oxostearoyl-[acp]. Hexadecanoyl-[acp] + Malonyl-[acyl-carrier protein] <=> 3-Oxostearoyl-[acp] + Acyl-carrier protein + CO2 (R07762, EC 2.3.1.179). Catalysed by 3-oxoacyl-[acyl-carrier-protein] synthase II: FJR47_07335.
3-Oxostearoyl-[acp] <=> (3R)-3-Hydroxyoctadecanoyl-[acyl-carrier protein]. 3-Oxostearoyl-[acp] + NADPH + H+ <=> (3R)-3-Hydroxyoctadecanoyl-[acyl-carrier protein] + NADP+ (R07763, EC 1.1.1.100). Catalysed by 3-oxoacyl-[acyl-carrier protein] reductase: fabG.
(3R)-3-Hydroxyoctadecanoyl-[acyl-carrier protein] <=> (2E)-Octadecenoyl-[acp]. (3R)-3-Hydroxyoctadecanoyl-[acyl-carrier protein] <=> (2E)-Octadecenoyl-[acp] + H2O (R07764, EC 2.3.1.-, 4.2.1.-). Catalysed by 3-hydroxyacyl-[acyl-carrier-protein] dehydratase: fabZ.
(2E)-Octadecenoyl-[acp] <=> Octadecanoyl-[acyl-carrier protein]. (2E)-Octadecenoyl-[acp] + NADH + H+ <=> Octadecanoyl-[acyl-carrier protein] + NAD+ (R07765, EC 1.3.1.9). Catalysed by enoyl-[acyl-carrier protein] reductase I: fabI.
CoA <=> Acyl-carrier protein. CoA + Apo-[acyl-carrier protein] <=> Adenosine 3',5'-bisphosphate + Acyl-carrier protein (R01625, EC 2.7.8.7). Catalysed by holo-[acyl-carrier protein] synthase: FJR47_03815.
Propanoyl-CoA <=> Propanoyl phosphate. Propanoyl-CoA + Orthophosphate <=> Propanoyl phosphate + CoA (R00921, EC 2.3.1.8). Catalysed by phosphate acetyltransferase: FJR47_00310.
L-Glutamate <=> L-Glutamine. L-Glutamine + H2O <=> L-Glutamate + Ammonia (R00256, EC 3.5.1.2, 6.3.5.5). Catalysed by carbamoyl-phosphate synthase large subunit: carB; carbamoyl-phosphate synthase small subunit: carA; phosphoribosylformylglycinamidine synthase subunit PurQ / glutaminase: purQ.
2-Oxoglutaramate <=> 2-Oxoglutarate. 2-Oxoglutaramate + H2O <=> 2-Oxoglutarate + Ammonia (R00269, EC 3.5.1.3). Catalysed by omega-amidase: FJR47_00060.
L-Glutamate <=> D-Glutamate (R00260, EC 5.1.1.3). Catalysed by glutamate racemase: FJR47_07195.
2-Oxoglutarate <=> L-Glutamate. 2 L-Glutamate + NADP+ <=> L-Glutamine + 2-Oxoglutarate + NADPH + H+ (R00114, EC 1.4.1.13). Catalysed by glutamate synthase (NADPH) large chain: gltB; glutamate synthase (NADPH) small chain: FJR47_04595.
L-Glutamate <=> (S)-1-Pyrroline-5-carboxylate. (S)-1-Pyrroline-5-carboxylate + NAD+ + 2 H2O <=> L-Glutamate + NADH + H+ (R00707, EC 1.2.1.88). Catalysed by RHH-type transcriptional regulator, proline utilization regulon repressor / proline dehydrogenase / delta 1-pyrroline-5-carboxylate dehydrogenase: FJR47_07015.
(4R)-4-Hydroxy-2-oxoglutarate <=> L-erythro-4-Hydroxyglutamate. L-erythro-4-Hydroxyglutamate + 2-Oxoglutarate <=> (4R)-4-Hydroxy-2-oxoglutarate + L-Glutamate (R05052, EC 2.6.1.1). Catalysed by aspartate aminotransferase: FJR47_04800.
L-erythro-4-Hydroxyglutamate <=> L-1-Pyrroline-3-hydroxy-5-carboxylate. L-1-Pyrroline-3-hydroxy-5-carboxylate + NAD+ + 2 H2O <=> L-erythro-4-Hydroxyglutamate + NADH + H+ (R04444, EC 1.2.1.88). Catalysed by RHH-type transcriptional regulator, proline utilization regulon repressor / proline dehydrogenase / delta 1-pyrroline-5-carboxylate dehydrogenase: FJR47_07015.
L-erythro-4-Hydroxyglutamate <=> L-1-Pyrroline-3-hydroxy-5-carboxylate. L-1-Pyrroline-3-hydroxy-5-carboxylate + NADP+ + 2 H2O <=> L-erythro-4-Hydroxyglutamate + NADPH + H+ (R04445, EC 1.2.1.88). Catalysed by RHH-type transcriptional regulator, proline utilization regulon repressor / proline dehydrogenase / delta 1-pyrroline-5-carboxylate dehydrogenase: FJR47_07015.
L-erythro-4-Hydroxyglutamate <=> L-4-Hydroxyglutamate semialdehyde. L-erythro-4-Hydroxyglutamate + NADH + H+ <=> L-4-Hydroxyglutamate semialdehyde + NAD+ + H2O (R05051, EC 1.2.1.88). Catalysed by RHH-type transcriptional regulator, proline utilization regulon repressor / proline dehydrogenase / delta 1-pyrroline-5-carboxylate dehydrogenase: FJR47_07015.
Glyoxylate <=> Glycolate. Glycolate + Acceptor <=> Glyoxylate + Reduced acceptor (R00476, EC 1.1.99.14). Catalysed by glycolate dehydrogenase FAD-linked subunit: FJR47_01520; glycolate dehydrogenase iron-sulfur subunit: FJR47_02615.
Ammonia <=> Hydroxylamine. Ammonia + NAD+ + H2O <=> Hydroxylamine + NADH + H+ (R00143, EC 1.7.99.1). Catalysed by nitrite reductase (NO-forming) / hydroxylamine reductase: FJR47_09145.
Acetate <=> Acetyl adenylate. ATP + Acetate <=> Diphosphate + Acetyl adenylate (R00316, EC 6.2.1.1). Catalysed by acetyl-CoA synthetase: acsA, acs.
Acetyl adenylate <=> Acetyl-CoA. Acetyl adenylate + CoA <=> AMP + Acetyl-CoA (R00236, EC 6.2.1.1). Catalysed by acetyl-CoA synthetase: acsA, acs.
Pyruvate <=> L-Cysteine. L-Cysteine + H2O <=> Hydrogen sulfide + Pyruvate + Ammonia (R00782, EC 4.4.1.13). Catalysed by cysteine-S-conjugate beta-lyase: FJR47_02040.
L-Cystine <=> Thiocysteine. L-Cystine + H2O <=> Pyruvate + Ammonia + Thiocysteine (R02408, EC 4.4.1.13). Catalysed by cysteine-S-conjugate beta-lyase: FJR47_02040.
L-Cysteate <=> 3-Sulfopyruvate. L-Cysteate + 2-Oxoglutarate <=> 3-Sulfopyruvate + L-Glutamate (R02433, EC 2.6.1.1). Catalysed by aspartate aminotransferase: FJR47_04800.
D-Alanine <=> D-Alanyl-D-alanine. ATP + 2 D-Alanine <=> ADP + Orthophosphate + D-Alanyl-D-alanine (R01150, EC 6.3.2.4). Catalysed by D-alanine-D-alanine ligase: FJR47_04485.
3-Sulfinylpyruvate <=> 3-Sulfino-L-alanine. 3-Sulfino-L-alanine + 2-Oxoglutarate <=> 3-Sulfinylpyruvate + L-Glutamate (R02619, EC 2.6.1.1). Catalysed by aspartate aminotransferase: FJR47_04800.
L-Cysteine + [Enzyme]-cysteine <=> [Enzyme]-S-sulfanylcysteine. [Enzyme]-cysteine + L-Cysteine <=> [Enzyme]-S-sulfanylcysteine + L-Alanine (R07460, EC 2.8.1.7). Catalysed by cysteine desulfurase: nifS (FJR47_09250).
Mercaptopyruvate <=> L-Cysteine. L-Cysteine + 2-Oxoglutarate <=> Mercaptopyruvate + Glutamate (R00896, EC 2.6.1.1). Catalysed by aspartate aminotransferase: FJR47_04800.
Phosphoenolpyruvate <=> Pyruvate. Nucleoside triphosphate + Pyruvate <=> NDP + Phosphoenolpyruvate (R02320, EC 2.7.1.40). Catalysed by pyruvate kinase: pyk, FJR47_05365.
Oxaloacetate <=> L-Aspartate. L-Aspartate + H2O + Oxygen <=> Oxaloacetate + Ammonia + Hydrogen peroxide (R00357, EC 1.4.3.16). Catalysed by L-aspartate oxidase: nadB.
Oxaloacetate <=> Pyruvate. Oxaloacetate + 2 Sodium cation <=> Pyruvate + CO2 + 2 Sodium cation (R12212, EC 7.2.4.2). Catalysed by oxaloacetate decarboxylase (Na+ extruding) subunit gamma: FJR47_05805; carboxybiotin decarboxylase: FJR47_05795.
2-Oxoglutarate <=> Succinyl-CoA. 2-Oxoglutarate + CoA + NAD+ <=> Succinyl-CoA + CO2 + NADH + H+ (R08549, EC 1.2.1.105). Catalysed by dihydrolipoyl dehydrogenase: lpdA.
D-Glutamate <=> D-Glutamine. D-Glutamine + H2O <=> D-Glutamate + Ammonia (R01579, EC 3.5.1.2). Catalysed by phosphoribosylformylglycinamidine synthase subunit PurQ / glutaminase: purQ.
(9Z,12Z,15Z)-Octadecatrienoic acid <=> Phosphatidylcholine. Phosphatidylcholine + H2O <=> 1-Acyl-sn-glycero-3-phosphocholine + (9Z,12Z,15Z)-Octadecatrienoic acid (R07859, EC 3.1.1.4). Catalysed by phospholipase A1/A2: FJR47_01790.
(9Z,12Z,15Z)-Octadecatrienoic acid <=> Phosphatidylcholine. Phosphatidylcholine + H2O <=> 2-Acyl-sn-glycero-3-phosphocholine + (9Z,12Z,15Z)-Octadecatrienoic acid (R07860, EC 3.1.1.32). Catalysed by phospholipase A1/A2: FJR47_01790.
Itaconate <=> Itaconyl-CoA. ATP + Itaconate + CoA <=> ADP + Orthophosphate + Itaconyl-CoA (R02404, EC 6.2.1.5). Catalysed by succinyl-CoA synthetase alpha subunit: sucD; succinyl-CoA synthetase beta subunit: sucC.
GTP <=> Guanosine 3'-diphosphate 5'-triphosphate. ATP + GTP <=> AMP + Guanosine 3'-diphosphate 5'-triphosphate (R00429, EC 2.7.6.5). Catalysed by GTP diphosphokinase / guanosine-3',5'-bis(diphosphate) 3'-diphosphatase: FJR47_03290.
Guanosine 3'-diphosphate 5'-triphosphate <=> Guanosine 3',5'-bis(diphosphate). Guanosine 3'-diphosphate 5'-triphosphate + H2O <=> Guanosine 3',5'-bis(diphosphate) + Orthophosphate (R03409, EC 3.6.1.11, 3.6.1.40). Catalysed by exopolyphosphatase / guanosine-5'-triphosphate,3'-diphosphate pyrophosphatase: FJR47_03040.
Guanosine 3',5'-bis(diphosphate) <=> GDP. Guanosine 3',5'-bis(diphosphate) + H2O <=> GDP + Diphosphate (R00336, EC 3.1.7.2). Catalysed by GTP diphosphokinase / guanosine-3',5'-bis(diphosphate) 3'-diphosphatase: FJR47_03290.
GDP <=> GTP. GTP + Pyruvate <=> GDP + Phosphoenolpyruvate (R00430, EC 2.7.1.40). Catalysed by pyruvate kinase: pyk, FJR47_05365.
3',5'-Cyclic GMP <=> GMP. 3',5'-Cyclic GMP + H2O <=> GMP (R01234, EC 3.1.4.17). Catalysed by 3',5'-cyclic-nucleotide phosphodiesterase: FJR47_03310.
Guanine <=> GMP. GMP + Diphosphate <=> Guanine + 5-Phospho-alpha-D-ribose 1-diphosphate (R01229, EC 2.4.2.22). Catalysed by xanthine phosphoribosyltransferase: FJR47_01615.
Xanthine <=> Xanthosine 5'-phosphate. Xanthosine 5'-phosphate + Diphosphate <=> Xanthine + 5-Phospho-alpha-D-ribose 1-diphosphate (R02142, EC 2.4.2.22). Catalysed by xanthine phosphoribosyltransferase: FJR47_01615.
Xanthosine 5'-phosphate <=> Xanthosine. Xanthosine 5'-phosphate + H2O <=> Xanthosine + Orthophosphate (R02719, EC 3.1.3.5). Catalysed by 5'/3'-nucleotidase: surE.
Xanthosine <=> Xanthine. Xanthosine + Orthophosphate <=> Xanthine + alpha-D-Ribose 1-phosphate (R02297, EC 2.4.2.1). Catalysed by purine/pyrimidine-nucleoside phosphorylase: FJR47_09670.
dGTP <=> dGMP. dGTP + H2O <=> dGMP + Diphosphate (R01855, EC 3.6.1.-). Catalysed by XTP/dITP diphosphohydrolase: rdgB (FJR47_09005).
dGTP <=> Deoxyguanosine. dGTP + H2O <=> Deoxyguanosine + Triphosphate (R01856, EC 3.1.5.1). Catalysed by dGTPase: dgt (FJR47_00085), FJR47_03455.
Deoxyguanosine <=> dGMP. dGMP + H2O <=> Deoxyguanosine + Orthophosphate (R01968, EC 3.1.3.5). Catalysed by 5'/3'-nucleotidase: surE.
GTP <=> dGTP. GTP + Formate <=> dGTP + CO2 + H2O (R11633, EC 1.1.98.6). Catalysed by ribonucleoside-triphosphate reductase (formate): FJR47_05695.
Tetrahydrofolate <=> 10-Formyltetrahydrofolate. 10-Formyltetrahydrofolate + H2O <=> Formate + Tetrahydrofolate (R00944, EC 3.5.1.10). Catalysed by formyltetrahydrofolate deformylase: purU (FJR47_05155).
Folinic acid <=> 5,10-Methenyltetrahydrofolate. ATP + Folinic acid + H+ <=> ADP + Orthophosphate + 5,10-Methenyltetrahydrofolate (R02301, EC 6.3.3.2). Catalysed by 5-formyltetrahydrofolate cyclo-ligase: FJR47_03840.
Tetrahydrofolate <=> 10-Formyltetrahydrofolate. L-Methionyl-tRNA + 10-Formyltetrahydrofolate <=> Tetrahydrofolate + N-Formylmethionyl-tRNA (R03940, EC 2.1.2.9). Catalysed by methionyl-tRNA formyltransferase: FJR47_06565.
Tetrahydrofolate <=> 5,10-Methenyltetrahydrofolate. 5'-Phosphoribosylglycinamide + 5,10-Methenyltetrahydrofolate + H2O <=> 5'-Phosphoribosyl-N-formylglycinamide + Tetrahydrofolate (R04326, EC 2.1.2.2). Catalysed by phosphoribosylglycinamide formyltransferase 1: FJR47_07405.
L-Methionine <=> Methanethiol. O-Acetyl-L-homoserine + Methanethiol <=> L-Methionine + Acetate (R00651, EC 2.5.1.49). Catalysed by O-acetylhomoserine (thiol)-lyase: FJR47_03520.
Hydrogen sulfide <=> Thiosulfate. Thiosulfate + Menaquinol <=> Sulfite + Hydrogen sulfide + Menaquinone (R10149, EC 1.8.5.5). Catalysed by thiosulfate reductase / polysulfide reductase chain A: FJR47_09570.
Adenylyl sulfate <=> P1,P4-Bis(5'-adenosyl)tetraphosphate. Adenylyl sulfate + ATP <=> Sulfate + P1,P4-Bis(5'-adenosyl)tetraphosphate (R01618, EC 2.7.7.53). Catalysed by ATP adenylyltransferase: FJR47_04510.
Adenosine <=> Adenine. Adenosine + Orthophosphate <=> Adenine + alpha-D-Ribose 1-phosphate (R01561, EC 2.4.2.1). Catalysed by purine-nucleoside/S-methyl-5'-thioadenosine phosphorylase / adenosine deaminase: pgeF; purine/pyrimidine-nucleoside phosphorylase: FJR47_09670.
AMP <=> Adenine. AMP + Diphosphate <=> Adenine + 5-Phospho-alpha-D-ribose 1-diphosphate (R00190, EC 2.4.2.7). Catalysed by adenine phosphoribosyltransferase: FJR47_05235.
P1,P4-Bis(5'-adenosyl)tetraphosphate <=> ADP. ADP + ATP <=> Orthophosphate + P1,P4-Bis(5'-adenosyl)tetraphosphate (R00126, EC 2.7.7.53). Catalysed by ATP adenylyltransferase: FJR47_04510.
3',5'-Cyclic AMP <=> AMP. 3',5'-Cyclic AMP + H2O <=> AMP (R00191, EC 3.1.4.17). Catalysed by 3',5'-cyclic-nucleotide phosphodiesterase: FJR47_03310.
dATP <=> dADP. dATP + Pyruvate <=> dADP + Phosphoenolpyruvate (R01138, EC 2.7.1.40). Catalysed by pyruvate kinase: pyk, FJR47_05365.
dADP <=> dAMP. ATP + dAMP <=> ADP + dADP (R01547, EC 2.7.4.3). Catalysed by adenylate kinase: FJR47_05105, FJR47_05110.
dAMP <=> Deoxyadenosine. dAMP + H2O <=> Deoxyadenosine + Orthophosphate (R02088, EC 3.1.3.5). Catalysed by 5'/3'-nucleotidase: surE.
